Transport, extracellular in Staphylococcus aureus M0584 (part 2 of 2)
Subsystem of AGORA2 Staphylococcus aureus M0584, a genome-scale metabolic model of Staphylococcus aureus M0584, version 2.01. It holds 186 reactions and 144 genes.

88. Glycyl-L-proline transport via ABC system (GLYPROabc)
   ATP [cytosol] + Glycylproline [extracellular space] + H2O [cytosol] → ADP [cytosol] + Glycylproline [cytosol] + H+ [cytosol] + phosphate [cytosol]
   Genes: (UIM_RS08570 or UIM_RS08550) or (UIM_RS08580 or UIM_RS08540) or (UIM_RS08545 or UIM_RS08565) or UIM_RS16205 or (UIM_RS08560 or UIM_RS08555 or UIM_RS05030)
   MetaNetX MNXR27780

89. Glycyl-L-tyrosine transport via ABC system (GLYTYRabc)
   ATP [cytosol] + Glycyl-L-tyrosine [extracellular space] + H2O [cytosol] → ADP [cytosol] + Glycyl-L-tyrosine [cytosol] + H+ [cytosol] + phosphate [cytosol]
   Genes: (UIM_RS08550 or UIM_RS08570) or (UIM_RS08540 or UIM_RS08580) or (UIM_RS08545 or UIM_RS08565) or UIM_RS16205 or (UIM_RS08555 or UIM_RS05030 or UIM_RS08560)
   MetaNetX MNXR29611

90. Glycine Reversible Transport via Proton Symport (GLYt2r)
   Glycine [extracellular space] + H+ [extracellular space] ⇌ Glycine [cytosol] + H+ [cytosol]
   Genes: 1158537.3.1656_7.peg or 1158537.3.2372_7.peg
   MetaNetX MNXR100368

91. H2O Transport via Diffusion (H2Ot)
   H2O [extracellular space] ⇌ H2O [cytosol]
   MetaNetX MNXR98641

92. h2s transport (diffusion) (H2St)
   Hydrogen sulfide [extracellular space] ⇌ Hydrogen sulfide [cytosol]
   MetaNetX MNXR31666

93. Heme transport via ABC system (HEMEti), EC 3.6.3.41
   ATP [cytosol] + H2O [cytosol] + Protoheme [extracellular space] → ADP [cytosol] + H+ [cytosol] + Protoheme [cytosol] + phosphate [cytosol]
   Genes: UIM_RS14800 and UIM_RS14805 and (UIM_RS14810 or UIM_RS04430 or UIM_RS08785)
   MetaNetX MNXR76153

94. Mercury (Hg+2) ABC transporter (HG2abc)
   ATP [cytosol] + H2O [cytosol] + Hg2+ [cytosol] → ADP [cytosol] + H+ [cytosol] + Hg2+ [extracellular space] + phosphate [cytosol]
   Genes: UIM_RS16645
   MetaNetX MNXR2956

95. Transport of L-Histidine by Y+ Transporter (HISCAT1)
   L-histidine [cytosol] ⇌ L-histidine [extracellular space]
   Genes: 1158537.3.2251_16.peg

96. L-isoleucine reversible transport via proton symport (ILEt2r)
   H+ [extracellular space] + L-isoleucine [extracellular space] ⇌ H+ [cytosol] + L-isoleucine [cytosol]
   Genes: UIM_RS04780 or UIM_RS10625 or UIM_RS05365
   MetaNetX MNXR3095

97. Inosine Transport in via Proton Symport, Reversible (INSt2)
   H+ [extracellular space] + Inosine [extracellular space] ⇌ H+ [cytosol] + Inosine [cytosol]
   Genes: UIM_RS06360
   MetaNetX MNXR100850

98. Lactose transport via PEP:Pyr PTS (LACpts), EC 2.8.3.1
   Lactose [extracellular space] + Phosphoenolpyruvate [cytosol] → Lactose 6-phosphate [cytosol] + Pyruvate [cytosol]
   Genes: UIM_RS14875 or UIM_RS14880 or UIM_RS14875
   MetaNetX MNXR3198

99. L-leucine reversible transport via proton symport (LEUt2r)
   H+ [extracellular space] + L-leucine [extracellular space] ⇌ H+ [cytosol] + L-leucine [cytosol]
   Genes: UIM_RS05365 or UIM_RS10625 or UIM_RS04780
   MetaNetX MNXR3223

100. L-lysine transport out via proton antiport (cytoplasm to extracellular) (LYSt3)
   H+ [extracellular space] + L-lysine [cytosol] → H+ [cytosol] + L-lysine [extracellular space]
   Genes: UIM_RS07745

101. L-Lactate Reversible Transport via Proton Symport (L_LACt2r)
   H+ [extracellular space] + L-lactate [extracellular space] ⇌ H+ [cytosol] + L-lactate [cytosol]
   Genes: UIM_RS04405 or UIM_RS15715
   MetaNetX MNXR101277

102. na1[c]/malate symporter (MALNAt)
   L-malate [extracellular space] + Sodium [extracellular space] ⇌ L-malate [cytosol] + Sodium [cytosol]
   Genes: UIM_RS17315
   MetaNetX MNXR27594

103. L-malate reversible transport via proton symport (MALt2r)
   H+ [extracellular space] + L-malate [extracellular space] ⇌ H+ [cytosol] + L-malate [cytosol]
   Genes: UIM_RS17315
   MetaNetX MNXR3409

104. maltohexaose transport via ABC system (MALTHXabc)
   ATP [cytosol] + H2O [cytosol] + Maltohexaose [extracellular space] → ADP [cytosol] + H+ [cytosol] + Maltohexaose [cytosol] + phosphate [cytosol]
   Genes: UIM_RS04925 or UIM_RS04930 or UIM_RS04915 or UIM_RS04920
   MetaNetX MNXR55687

105. Maltotriose transport via ABC system (MALTTRabc), EC 3.6.3
   ATP [cytosol] + H2O [cytosol] + maltotriose [extracellular space] → ADP [cytosol] + H+ [cytosol] + maltotriose [cytosol] + phosphate [cytosol]
   Genes: UIM_RS04925 and UIM_RS04915 and UIM_RS04920 and UIM_RS04930
   MetaNetX MNXR55689

106. maltose transport via ABC system (MALTabc), EC 3.6.3.19
   ATP [cytosol] + H2O [cytosol] + Maltose [extracellular space] → ADP [cytosol] + H+ [cytosol] + Maltose [cytosol] + phosphate [cytosol]
   Genes: UIM_RS04915 or UIM_RS04915 or (UIM_RS04920 and UIM_RS04925 and UIM_RS04930)
   MetaNetX MNXR3403

107. maltose transport via PEP:Pyr PTS (MALTpts)
   Maltose [extracellular space] + Phosphoenolpyruvate [cytosol] → Maltose 6-phosphate [cytosol] + Pyruvate [cytosol]
   Genes: UIM_RS09015 and UIM_RS05055 and UIM_RS05055 and unknown gene
   MetaNetX MNXR3404

108. Mannose-6-phosphate transport via phosphate antiport (MAN6Pt6_2)
   D-Mannose 6-phosphate [extracellular space] + 2 phosphate [cytosol] → D-Mannose 6-phosphate [cytosol] + 2 phosphate [extracellular space]
   Genes: UIM_RS04955
   MetaNetX MNXR3419

109. mannose transport via ABC transporter (MANabc)
   ATP [cytosol] + H2O [cytosol] + D-Mannose [extracellular space] → ADP [cytosol] + H+ [cytosol] + D-Mannose [cytosol] + phosphate [cytosol]

110. D-mannose transport via PEP:Pyr PTS (MANpts)
   D-Mannose [extracellular space] + Phosphoenolpyruvate [cytosol] → D-Mannose 6-phosphate [cytosol] + Pyruvate [cytosol]
   Genes: unknown gene and UIM_RS17055 and UIM_RS09015 and UIM_RS17055 and UIM_RS17055
   MetaNetX MNXR3429

111. L-methionyl-L-alanine transport via ABC system (METALAabc)
   ATP [cytosol] + H2O [cytosol] + L-methionyl-L-alanine [extracellular space] → ADP [cytosol] + H+ [cytosol] + L-methionyl-L-alanine [cytosol] + phosphate [cytosol]
   Genes: (UIM_RS08550 or UIM_RS08570) or (UIM_RS08580 or UIM_RS08540) or (UIM_RS08565 or UIM_RS08545) or UIM_RS16205 or (UIM_RS08555 or UIM_RS05030 or UIM_RS08560)
   MetaNetX MNXR79907

112. D-methionine transport via ABC system (METDabc)
   ATP [cytosol] + H2O [cytosol] + D-Methionine [extracellular space] → ADP [cytosol] + H+ [cytosol] + D-Methionine [cytosol] + phosphate [cytosol]
   Genes: (UIM_RS06000 or UIM_RS07810) and unknown gene and (UIM_RS06005 or UIM_RS07815)
   MetaNetX MNXR3489

113. L-methionine S-oxide transport via ABC system (METSOX1abc)
   ATP [cytosol] + H2O [cytosol] + L-Methionine Sulfoxide [extracellular space] → ADP [cytosol] + H+ [cytosol] + L-Methionine Sulfoxide [cytosol] + phosphate [cytosol]
   Genes: unknown gene and (UIM_RS07815 or UIM_RS06005) and (UIM_RS06000 or UIM_RS07810)
   MetaNetX MNXR3496

114. L-methionine R-oxide transport via ABC system (METSOX2abc)
   ATP [cytosol] + H2O [cytosol] + L-methionine-R-sulfoxide [extracellular space] → ADP [cytosol] + H+ [cytosol] + L-methionine-R-sulfoxide [cytosol] + phosphate [cytosol]
   Genes: unknown gene and (UIM_RS06005 or UIM_RS07815) and (UIM_RS07810 or UIM_RS06000)
   MetaNetX MNXR27805

115. L-methionine transport via ABC system (METabc)
   ATP [cytosol] + H2O [cytosol] + L-methionine [extracellular space] → ADP [cytosol] + H+ [cytosol] + L-methionine [cytosol] + phosphate [cytosol]
   Genes: 1158537.3.2612_28.peg or 1158537.3.2614_26.peg or 1158537.3.381_23.peg or 1158537.3.732_23.peg
   MetaNetX MNXR3503

116. L-methionine reversible transport via proton symport (METt2r)
   H+ [extracellular space] + L-methionine [extracellular space] ⇌ H+ [cytosol] + L-methionine [cytosol]
   Genes: 1158537.3.2261.peg

117. Menaquinone Secretion/ Uptake (Menaquinone 8) (MK8t)
   Menaquinone 8 [cytosol] ⇌ Menaquinone 8 [extracellular space]

118. mannitol transport via PEP:Pyr PTS (MNLpts)
   D-Mannitol [extracellular space] + Phosphoenolpyruvate [cytosol] → D-Mannitol 1-phosphate [cytosol] + Pyruvate [cytosol]
   Genes: UIM_RS14675 and UIM_RS09015 and UIM_RS14665 and UIM_RS14665 and unknown gene
   MetaNetX MNXR38088

119. manganese transport via ABC system (MNabc), EC 3.6.3.35
   ATP [cytosol] + H2O [cytosol] + Mn2+ [extracellular space] → ADP [cytosol] + H+ [cytosol] + Mn2+ [cytosol] + phosphate [cytosol]
   Genes: UIM_RS06910 and unknown gene and UIM_RS06905 and UIM_RS06900
   MetaNetX MNXR19986

120. manganese transport in via proton symport (MNt2)
   H+ [extracellular space] + Mn2+ [extracellular space] → H+ [cytosol] + Mn2+ [cytosol]
   Genes: UIM_RS09120
   MetaNetX MNXR69476

121. Menaquinone 7 secretion (MQN7te)
   Menaquinone 7 [cytosol] → Menaquinone 7 [extracellular space]

122. Nicotinic acid transport by proton symport reversible (NACt2r)
   H+ [cytosol] + Nicotinate [cytosol] ⇌ H+ [extracellular space] + Nicotinate [extracellular space]

123. sodium transport out via proton antiport (NAt3)
   H+ [extracellular space] + Sodium [cytosol] → H+ [cytosol] + Sodium [extracellular space]
   Genes: (UIM_RS16070 or UIM_RS06890 or UIM_RS08650) or (UIM_RS15390 and (UIM_RS16070 or UIM_RS06890 or UIM_RS08650))

124. Nicotinamide transport by proton symport reversible (NCAMt2r)
   H+ [cytosol] + Nicotinamide [cytosol] ⇌ H+ [extracellular space] + Nicotinamide [extracellular space]
   MetaNetX MNXR29121

125. Transport of Ammonium ion (NH4tb), EC 3.2.1.18
   Ammonium [extracellular space] ⇌ Ammonium [cytosol]
   MetaNetX MNXR82602

126. nickel transport via ABC system (NIabc), EC 3.6.3.24
   ATP [cytosol] + H2O [cytosol] + nickel [extracellular space] → ADP [cytosol] + H+ [cytosol] + nickel [cytosol] + phosphate [cytosol]
   Genes: UIM_RS17330
   MetaNetX MNXR19978

127. nitrate transport in via proton symport (NO3t2)
   H+ [extracellular space] + Nitrate [extracellular space] → H+ [cytosol] + Nitrate [cytosol]
   Genes: UIM_RS15815
   MetaNetX MNXR3846

128. nitrate transport in via nitrite antiport (NO3t7)
   Nitrite [cytosol] + Nitrate [extracellular space] → Nitrite [extracellular space] + Nitrate [cytosol]
   Genes: 1158537.3.2323_9.peg

129. O2 transport in via diffusion (O2t5i)
   O2 [extracellular space] → O2 [cytosol]

130. Lead (Pb+2) ABC transporter (PBt)
   ATP [cytosol] + H2O [cytosol] + Lead [cytosol] → ADP [cytosol] + H+ [cytosol] + Lead [extracellular space] + phosphate [cytosol]
   Genes: UIM_RS16645
   MetaNetX MNXR94339

131. pimelate transport via diffusion, reversible (PIMEtr)
   Pimelate [extracellular space] ⇌ Pimelate [cytosol]

132. phosphate transport via ABC system (PIabc), EC 3.6.3.27
   ATP [cytosol] + H2O [cytosol] + phosphate [extracellular space] → ADP [cytosol] + H+ [cytosol] + 2 phosphate [cytosol]
   Genes: UIM_RS10525 and UIM_RS10520 and UIM_RS10535 and UIM_RS10530
   MetaNetX MNXR4293

133. PIt6b irreversible (PIt6bi)
   H+ [extracellular space] + phosphate [extracellular space] → H+ [cytosol] + phosphate [cytosol]
   Genes: UIM_RS07060

134. PIt7ir
   3 Sodium [extracellular space] + phosphate [extracellular space] → 3 Sodium [cytosol] + phosphate [cytosol]
   Genes: UIM_RS04380

135. Pantothenate sodium symporter (PNTOt4)
   Sodium [extracellular space] + (R)-Pantothenate [extracellular space] → Sodium [cytosol] + (R)-Pantothenate [cytosol]
   Genes: 1158537.3.1858_1.peg
   MetaNetX MNXR103054

136. Diphosphate export via proton symport (PPIt2e)
   H+ [cytosol] + Diphosphate [cytosol] → H+ [extracellular space] + Diphosphate [extracellular space]
   Genes: UIM_RS07060
   MetaNetX MNXR29077

137. Transport of Proline via Pat4 (PROPAT4te)
   L-proline [extracellular space] ⇌ L-proline [cytosol]
   Genes: UIM_RS06620
   MetaNetX MNXR4457

138. L proline transport in via proton symport (PROt2)
   H+ [extracellular space] + L-proline [extracellular space] → H+ [cytosol] + L-proline [cytosol]
   Genes: UIM_RS06620

139. Na+/Proline-L Symporter (PROt4)
   Sodium [extracellular space] + L-proline [extracellular space] → Sodium [cytosol] + L-proline [cytosol]
   Genes: UIM_RS13530
   MetaNetX MNXR103197

140. Putrescine-ABC transport (PTRCabc), EC 3.6.3.31
   ATP [cytosol] + H2O [cytosol] + Putrescine [extracellular space] → ADP [cytosol] + H+ [cytosol] + phosphate [cytosol] + Putrescine [cytosol]
   Genes: UIM_RS09105 and unknown genes and UIM_RS09095 and UIM_RS09090 and UIM_RS09100 and unknown gene
   MetaNetX MNXR29076

141. riboflavin transport in via proton symport reversible (RIBFLVt2r)
   H+ [extracellular space] + Riboflavin [extracellular space] ⇌ H+ [cytosol] + Riboflavin [cytosol]
   Genes: UIM_RS10990
   MetaNetX MNXR4624

142. salicin transport via PEP:Pyr PTS (SALCpts)
   Phosphoenolpyruvate [cytosol] + Salicin [extracellular space] → Pyruvate [cytosol] + Salicin 6-phosphate [cytosol]
   Genes: unknown genes and UIM_RS09015 and unknown genes
   MetaNetX MNXR55898

143. D sorbitol transport via PEPPyr PTS (SBTpts)
   Phosphoenolpyruvate [cytosol] + D-glucitol [extracellular space] → Pyruvate [cytosol] + D-Sorbitol 6-phosphate [cytosol]
   Genes: unknown gene and UIM_RS09015 and unknown genes
   MetaNetX MNXR4785

144. L-serine reversible transport via proton symport (SERt2r)
   H+ [extracellular space] + L-serine [extracellular space] ⇌ H+ [cytosol] + L-serine [cytosol]
   Genes: UIM_RS16065 or UIM_RS12350
   MetaNetX MNXR104352

145. Siroheme transport via ABC system (SHEMEabc)
   ATP [cytosol] + H2O [cytosol] + Siroheme [extracellular space] → ADP [cytosol] + H+ [cytosol] + phosphate [cytosol] + Siroheme [cytosol]

146. sulfate transport in via proton symport (SO4t2)
   H+ [extracellular space] + sulfate [extracellular space] ⇌ H+ [cytosol] + sulfate [cytosol]
   MetaNetX MNXR4870

147. spermidine transport via ABC system (SPMDabc), EC 3.6.3.31
   ATP [cytosol] + H2O [cytosol] + Spermidine [extracellular space] → ADP [cytosol] + H+ [cytosol] + phosphate [cytosol] + Spermidine [cytosol]
   Genes: UIM_RS09090 and UIM_RS09095 and unknown gene and UIM_RS09100 and UIM_RS09105 and unknown genes
   MetaNetX MNXR29075

148. succinate transport via proton symport (SUCCt2r)
   H+ [extracellular space] + Succinate [extracellular space] ⇌ H+ [cytosol] + Succinate [cytosol]
   MetaNetX MNXR4949

149. sucrose transport via PEP:Pyr PTS (SUCpts), EC 2.7.1.69
   Phosphoenolpyruvate [cytosol] + Sucrose [extracellular space] → Pyruvate [cytosol] + Sucrose 6-phosphate [cytosol]
   Genes: UIM_RS15770 and UIM_RS09015 and unknown gene and UIM_RS15770
   MetaNetX MNXR4963

150. Thymidine Transport in via Proton Symport Reversible (THMDt2r)
   H+ [extracellular space] + Thymidine [extracellular space] ⇌ H+ [cytosol] + Thymidine [cytosol]
   Genes: UIM_RS06360
   MetaNetX MNXR5042

151. Thymidine Transport in via Sodium Symport (THMDt4)
   Sodium [extracellular space] + Thymidine [extracellular space] → Sodium [cytosol] + Thymidine [cytosol]
   Genes: UIM_RS05400
   MetaNetX MNXR104819

152. thiamine transport via ABC system (THMabc)
   ATP [cytosol] + H2O [cytosol] + Thiamin [extracellular space] → ADP [cytosol] + H+ [cytosol] + phosphate [cytosol] + Thiamin [cytosol]
   MetaNetX MNXR5051

153. Thiamine Transprot (Passive - Red Blood Cell) (THMtrbc)
   Thiamin [extracellular space] ⇌ Thiamin [cytosol]
   MetaNetX MNXR104831

154. Trimethylamine N-oxide transport via proton symport, reversible (TMAOt2r)
   H+ [extracellular space] + Trimethylamine N-oxide [extracellular space] ⇌ H+ [cytosol] + Trimethylamine N-oxide [cytosol]

155. Trimethylamine transport via proton symport, reversible (TMAt2r)
   H+ [extracellular space] + trimethylamine [extracellular space] ⇌ H+ [cytosol] + trimethylamine [cytosol]

156. trehalose transport via PEP:Pyr PTS (TREpts), EC 2.7.1.69
   Phosphoenolpyruvate [cytosol] + Trehalose [extracellular space] → Pyruvate [cytosol] + alpha,alpha-Trehalose 6-phosphate [cytosol]
   Genes: UIM_RS06060 and UIM_RS09015 and unknown gene and UIM_RS06060
   MetaNetX MNXR5126

157. uracil transport in via proton symport (URAt2)
   H+ [extracellular space] + uracil [extracellular space] → H+ [cytosol] + uracil [cytosol]
   Genes: UIM_RS09590

158. Urea Transport via Facilitate Diffusion (UREAt)
   Urea [extracellular space] ⇌ Urea [cytosol]
   Genes: UIM_RS15325
   MetaNetX MNXR105156

159. Uridine Transport in via Proton Symport Reversible (URIt2r)
   H+ [extracellular space] + Uridine [extracellular space] ⇌ H+ [cytosol] + Uridine [cytosol]
   Genes: UIM_RS06360
   MetaNetX MNXR5310

160. Uridine Transport in via Sodium Symport (URIt4)
   Sodium [extracellular space] + Uridine [extracellular space] → Sodium [cytosol] + Uridine [cytosol]
   Genes: UIM_RS05400
   MetaNetX MNXR105167

161. L-valine reversible transport via proton symport (VALt2r)
   H+ [extracellular space] + L-valine [extracellular space] ⇌ H+ [cytosol] + L-valine [cytosol]
   Genes: UIM_RS10625 or UIM_RS04780 or UIM_RS05365
   MetaNetX MNXR5323

162. xanthine transport in via proton symport (XANt2)
   H+ [extracellular space] + Xanthine [extracellular space] → H+ [cytosol] + Xanthine [cytosol]
   Genes: 1158537.3.333.peg

163. zinc transport via ABC system (ZNabc), EC 3.6.3.5
   ATP [cytosol] + H2O [cytosol] + Zinc [extracellular space] → ADP [cytosol] + H+ [cytosol] + phosphate [cytosol] + Zinc [cytosol]
   Genes: UIM_RS11675 and unknown gene and UIM_RS11670
   MetaNetX MNXR5385

164. Major Facilitator (Mfs) Tcdb:2.A.18.6.3 (r1144)
   L-glutamate [extracellular space] + Sodium [extracellular space] → L-glutamate [cytosol] + Sodium [cytosol]
   Genes: UIM_RS15605

165. Free Diffusion (r1421)
   formaldehyde [extracellular space] ⇌ formaldehyde [cytosol]
   MetaNetX MNXR99238

166. Major Facilitator(MFS) TCDB:2.A.1.14.6 (r2137)
   Chloride [extracellular space] ⇌ Chloride [cytosol]
   MetaNetX MNXR1218

167. 7-Aminoclonazepam transport, reversible, hypothetical reaction (t7ACZP)
   7-Aminoclonazepam [extracellular space] ⇌ 7-Aminoclonazepam [cytosol]

168. 7-Amino Nitrozepam transport, reversible, hypothetical reaction (tANZP)
   7-Amino Nitrozepam [extracellular space] ⇌ 7-Amino Nitrozepam [cytosol]

169. Chloramphenicol transport, reversible, hypothetical reaction (tCAP)
   Chloramphenicol [extracellular space] ⇌ Chloramphenicol [cytosol]

170. Clonazepam transport, reversible, hypothetical reaction (tCZP)
   Clonazepam [extracellular space] ⇌ Clonazepam [cytosol]

171. Nitrosochloramphenicol transport, reversible, hypothetical reaction (tNCAP)
   Nitrosochloramphenicol [extracellular space] ⇌ Nitrosochloramphenicol [cytosol]

172. Nitrazepam transport, reversible, hypothetical reaction (tNZP)
   Nitrazepam, Benzalin, Neozepam [extracellular space] ⇌ Nitrazepam, Benzalin, Neozepam [cytosol]

173. Adenosylcobalamin transport via ABC system (ADOCBLabc)
   Adenosylcobalamin [extracellular space] + ATP [cytosol] + H2O [cytosol] → Adenosylcobalamin [cytosol] + ADP [cytosol] + H+ [cytosol] + phosphate [cytosol]
   Genes: 1158537.3.2113_55.peg or 1158537.3.528_55.peg
   MetaNetX MNXR79875

174. Release of B12 by SIMPle Diffusion (CBLTDe)
   Adenosylcobalamin [cytosol] → Adenosylcobalamin [extracellular space]

175. Cob(1)alamin transport via ABC system (CBL1abc), EC 3.6.3.33
   ATP [cytosol] + Cob(I)alamin [extracellular space] + H2O [cytosol] → ADP [cytosol] + Cob(I)alamin [cytosol] + H+ [cytosol] + phosphate [cytosol]
   MetaNetX MNXR81871

176. Cobalamin secretion (CBl1te)
   Cob(I)alamin [cytosol] → Cob(I)alamin [extracellular space]

177. Copper transport via ABC system (Cuabc), EC 3.6.3.4
   ATP [cytosol] + Cu2+ [extracellular space] + H2O [cytosol] → ADP [cytosol] + Cu2+ [cytosol] + H+ [cytosol] + phosphate [cytosol]
   Genes: UIM_RS16645
   MetaNetX MNXR19990

178. Copper export via ATPase (Cut1), EC 3.6.3, 3.6.3.4
   ATP [cytosol] + Cu2+ [cytosol] + H2O [cytosol] → ADP [cytosol] + Cu2+ [extracellular space] + H+ [cytosol] + phosphate [cytosol]
   Genes: UIM_RS16645
   MetaNetX MNXR19990

179. H+/K+ Gastric/Non-Gastric P-ATPase And ABC ATPase (HKt), EC 3.6.3.10, 3.6.3.12
   ATP [cytosol] + H2O [cytosol] + potassium [extracellular space] → ADP [cytosol] + H+ [extracellular space] + potassium [cytosol] + phosphate [cytosol]
   Genes: (UIM_RS14295 or UIM_RS04255) or (UIM_RS14300 or UIM_RS04250) or (UIM_RS14290 or UIM_RS04260)
   MetaNetX MNXR100657

180. potassium transport via uniport reversible (facilitated diffusion) (Kt1r)
   potassium [extracellular space] ⇌ potassium [cytosol]
   MetaNetX MNXR3189

181. potassium proton antiporter irreversible (Kt3)
   H+ [extracellular space] + potassium [cytosol] → H+ [cytosol] + potassium [extracellular space]
   Genes: UIM_RS09035

182. ammonium transport out via K+ antiport (NH4t4)
   potassium [cytosol] + Ammonium [extracellular space] → potassium [extracellular space] + Ammonium [cytosol]
   Genes: UIM_RS14110
   MetaNetX MNXR83450

183. magnesium transport via ABC system (MG2abc), EC 3.6.3.2
   ATP [cytosol] + H2O [cytosol] + magnesium [extracellular space] → ADP [cytosol] + H+ [cytosol] + magnesium [cytosol] + phosphate [cytosol]
   MetaNetX MNXR3513

184. magnesium transport in/out via permease (no H+) (MGt5)
   magnesium [cytosol] ⇌ magnesium [extracellular space]
   Genes: UIM_RS15615 or UIM_RS15765
   MetaNetX MNXR3516

185. D-ribose transport out via ABC system (RIBABCte)
   ATP [cytosol] + H2O [cytosol] + D-ribose [cytosol] → ADP [cytosol] + H+ [cytosol] + phosphate [cytosol] + D-ribose [extracellular space]
   Genes: UIM_RS05190 and unknown genes
   MetaNetX MNXR69860

186. D-ribose transport via ABC system (RIBabc), EC 3.6.3.17
   ATP [cytosol] + H2O [cytosol] + D-ribose [extracellular space] → ADP [cytosol] + H+ [cytosol] + phosphate [cytosol] + D-ribose [cytosol]
   Genes: unknown genes and UIM_RS05190) or UIM_RS05195
   MetaNetX MNXR69860